Methane metabolism in Frigoribacterium sp. Leaf164
Subsystem of Frigoribacterium sp. Leaf164 (dtriadis/ModelSEEDpy), a genome-scale metabolic model of Frigoribacterium sp. Leaf164. It holds 5 reactions and 4 genes.
The model file names no subsystems; reactions are grouped by the subsystem or pathway that their identifiers have in BiGG, VMH, KEGG or MetaCyc, so a group may be only a fragment of its pathway.

1. D-arabino-hex-3-ulose-6-phosphate isomerase (rxn03644_c0), EC 5.3.1.27
   D-arabino-6-Phospho-hex-3-ulose ⇌ D-fructose-6-phosphate  (cytosol)
   Genes: ASF82_RS12820

2. ATP:D-fructose-6-phosphate 1-phosphotransferase (rxn00545_c0), EC 2.7.1.11
   ATP + D-fructose-6-phosphate → ADP + H+ + D-fructose-1,6-bisphosphate  (cytosol)
   Genes: ASF82_RS13495

3. D-Fructose-1,6-bisphosphate 1-phosphohydrolase (rxn00549_c0), EC 3.1.3.11
   H2O + D-fructose-1,6-bisphosphate → Phosphate + D-fructose-6-phosphate  (cytosol)
   Genes: ASF82_RS09960

4. D-fructose-1,6-bisphosphate D-glyceraldehyde-3-phosphate-lyase (glycerone-phosphate-forming) (rxn00786_c0), EC 4.1.2.13
   D-fructose-1,6-bisphosphate ⇌ Glycerone-phosphate + Glyceraldehyde3-phosphate  (cytosol)
   Genes: ASF82_RS09970

5. S-(hydroxymethyl)glutathione synthase (rxn04791_c0), EC 4.4.1.22
   GSH + Formaldehyde ⇌ S-(Hydroxymethyl)glutathione  (cytosol)

Genes: ASF82_RS13495, ASF82_RS09960, ASF82_RS09970, ASF82_RS12820